Pathway: Teichoic acid biosynthesis - Prosthecochloris sp. HL-130-GSB
KEGG pathway prs00552
Organism: Prosthecochloris sp. HL-130-GSB (Prokaryotes > Bacteria > Chlorobiota > Prosthecochloris)
Genes are placed on KEGG's reference pathway by orthology. The organism may not use every step.
Class: Metabolism > Glycan biosynthesis and metabolism

Reactions
- di-trans,poly-cis-Undecaprenyl diphosphate => di-trans,poly-cis-Undecaprenyl phosphate. di-trans,poly-cis-Undecaprenyl diphosphate + H2O <=> di-trans,poly-cis-Undecaprenyl phosphate + Orthophosphate (R05627, EC 3.6.1.27). Catalysed by undecaprenyl-diphosphatase: B9H02_03205.
- UDP-N-acetyl-D-glucosamine + di-trans,poly-cis-Undecaprenyl phosphate => N-Acetyl-alpha-D-glucosaminyl-diphospho-ditrans,octacis-undecaprenol. UDP-N-acetyl-D-glucosamine + di-trans,poly-cis-Undecaprenyl phosphate <=> N-Acetyl-alpha-D-glucosaminyl-diphospho-ditrans,octacis-undecaprenol + UMP (R12859, EC 2.7.8.33). Catalysed by UDP-GlcNAc:undecaprenyl-phosphate/decaprenyl-phosphate GlcNAc-1-phosphate transferase: B9H02_08805.
